Pathway: Carotenoid biosynthesis - Acidovorax sp. RAC01
KEGG pathway acra00906
Organism: Acidovorax sp. RAC01 (Prokaryotes > Bacteria > Betaproteobacteria > Acidovorax)
Derived from the reference map by orthology, which does not show that the pathway is active here.
Class: Metabolism > Metabolism of terpenoids and polyketides

[Reactions]
  Geranylgeranyl diphosphate => Prephytoene diphosphate. 2 Geranylgeranyl diphosphate <=> Diphosphate + Prephytoene diphosphate (R02065, EC 2.5.1.32). Catalysed by 15-cis-phytoene synthase: hpnD (BSY15_69).
  Prephytoene diphosphate => 15-cis-Phytoene. Prephytoene diphosphate <=> Diphosphate + 15-cis-Phytoene (R04218, EC 2.5.1.32). Catalysed by 15-cis-phytoene synthase: hpnD.
  Prephytoene diphosphate => 15-cis-Phytoene. Prephytoene diphosphate <=> all-trans-Phytoene + Diphosphate (R07270, EC 2.5.1.32). Catalysed by 15-cis-phytoene synthase: hpnD.
